dTDP-3-acetamido-3,6-dideoxy-alpha-D-glucose biosynthesis in an organism or community that the file does not name
Subsystem of Leptolyngbya_sp.O-77 (paromita98/RECONSTRUCTION-OF-GENOME-SCALE-METABOLIC-MODEL), a genome-scale metabolic model of an organism or community that the file does not name. It holds 3 reactions and 6 genes.

1. dTTP:alpha-D-glucose-1-phosphate thymidylyltransferase (rxn01675_c0), EC 2.7.7.24
   Glucose-1-phosphate + TTP <=> PPi + dTDPglucose  (cytosol)
   Genes: NZ_AP017367_1_1483647_1484717 or NZ_AP017367_1_4778615_4779688

2. dTDPglucose 4,6-hydro-lyase (rxn01997_c0), EC 4.2.1.46
   dTDPglucose => H2O + dTDP-4-oxo-6-deoxy-D-glucose  (cytosol)
   Genes: NZ_AP017367_1_1484869_1485894 or NZ_AP017367_1_4779820_4780836

3. dTDP-3-amino-3,6-dideoxy-alpha-D-glucopyranose:2-oxoglutarate aminotransferase (rxn04285_c0), EC 2.6.1.89
   L-Glutamate + dTDP-3-oxo-6-deoxy-D-glucose <=> 2-Oxoglutarate + dTDP-3-amino-3,6-dideoxy-D-glucose  (cytosol)
   Genes: NZ_AP017367_1_1001825_1002838 or NZ_AP017367_1_1763107_1764126